# Nucleotide metabolism - Pseudoalteromonas maricaloris SCSIO 43202
KEGG pathway pfli01232
Organism: Pseudoalteromonas maricaloris SCSIO 43202 (Prokaryotes > Bacteria > other Gammaproteobacteria > Pseudoalteromonas)
Projected from a reference pathway through KEGG orthologs, so not all of it need apply to this organism.
Class: Pathway map

[Deoxyribonucleotide biosynthesis, ADP/GDP/CDP/UDP => dATP/dGTP/dCTP/dUTP (module M00053, complete in this genome)]
(1) ADP => dADP. dADP + Thioredoxin disulfide + H2O <=> Thioredoxin + ADP (R02017, EC 1.17.4.1). Catalysed by ribonucleoside-diphosphate reductase alpha chain: CTT31_08550; ribonucleoside-diphosphate reductase beta chain: CTT31_08545.
(2) dADP <=> dATP. ATP + dADP <=> ADP + dATP (R01137, EC 2.7.4.6). Catalysed by nucleoside-diphosphate kinase: CTT31_03060.
(3) New starting compound: GDP => dGDP. dGDP + Thioredoxin disulfide + H2O <=> GDP + Thioredoxin (R02019, EC 1.17.4.1). Catalysed by ribonucleoside-diphosphate reductase alpha chain: CTT31_08550; ribonucleoside-diphosphate reductase beta chain: CTT31_08545.
(4) dGDP <=> dGTP. ATP + dGDP <=> ADP + dGTP (R01857, EC 2.7.4.6). Catalysed by nucleoside-diphosphate kinase: CTT31_03060.
(5) New starting compound: CDP => dCDP. dCDP + Thioredoxin disulfide + H2O <=> Thioredoxin + CDP (R02024, EC 1.17.4.1). Catalysed by ribonucleoside-diphosphate reductase alpha chain: CTT31_08550; ribonucleoside-diphosphate reductase beta chain: CTT31_08545.
(6) dCDP <=> dCTP. ATP + dCDP <=> ADP + dCTP (R02326, EC 2.7.4.6). Catalysed by nucleoside-diphosphate kinase: CTT31_03060.
(7) New starting compound: UDP <=> dUDP. dUDP + Thioredoxin disulfide + H2O <=> Thioredoxin + UDP (R02018, EC 1.17.4.1). Catalysed by ribonucleoside-diphosphate reductase alpha chain: CTT31_08550; ribonucleoside-diphosphate reductase beta chain: CTT31_08545.
(8) dUDP <=> dUTP. ATP + dUDP <=> ADP + dUTP (R02331, EC 2.7.4.6). Catalysed by nucleoside-diphosphate kinase: CTT31_03060.

[Guanine ribonucleotide biosynthesis, IMP => GDP,GTP (module M00050, complete in this genome)]
(1) IMP => Xanthosine 5'-phosphate. IMP + NAD+ + H2O <=> Xanthosine 5'-phosphate + NADH + H+ (R01130, EC 1.1.1.205). Catalysed by IMP dehydrogenase: CTT31_14620.
(2) Xanthosine 5'-phosphate => GMP. ATP + Xanthosine 5'-phosphate + Ammonia <=> AMP + Diphosphate + GMP (R01230, EC 6.3.5.2). Catalysed by GMP synthase (glutamine-hydrolysing): CTT31_14615, CTT31_23030. Alternatively: ATP + Xanthosine 5'-phosphate + L-Glutamine + H2O <=> AMP + Diphosphate + GMP + L-Glutamate (R01231, EC 6.3.5.2). Catalysed by GMP synthase (glutamine-hydrolysing): CTT31_14615, CTT31_23030.
(3) GMP <=> GDP. ATP + GMP <=> ADP + GDP (R00332, EC 2.7.4.8). Catalysed by guanylate kinase: CTT31_16040.
(4) GDP <=> GTP. ATP + GDP <=> ADP + GTP (R00330, EC 2.7.4.6). Catalysed by nucleoside-diphosphate kinase: CTT31_03060.

[Pyrimidine ribonucleotide biosynthesis, UMP => UDP/UTP,CDP/CTP (module M00052, complete in this genome)]
(1) UMP <=> UDP. ATP + UMP <=> ADP + UDP (R00158, EC 2.7.4.22). Catalysed by uridylate kinase: CTT31_11665.
(2) UDP <=> UTP. ATP + UDP <=> ADP + UTP (R00156, EC 2.7.4.6). Catalysed by nucleoside-diphosphate kinase: CTT31_03060.
(3) UTP => CTP. ATP + UTP + Ammonia <=> ADP + Orthophosphate + CTP (R00571, EC 6.3.4.2). Catalysed by CTP synthase: pyrG (CTT31_05630). Alternatively: ATP + UTP + L-Glutamine + H2O <=> ADP + Orthophosphate + CTP + L-Glutamate (R00573, EC 6.3.4.2). Catalysed by CTP synthase: pyrG.
(4) CTP <=> CDP. ATP + CDP <=> ADP + CTP (R00570, EC 2.7.4.6). Catalysed by nucleoside-diphosphate kinase: CTT31_03060.

[Adenine ribonucleotide biosynthesis, IMP => ADP,ATP (module M00049, complete in this genome)]
(1) IMP => N6-(1,2-Dicarboxyethyl)-AMP. GTP + IMP + L-Aspartate <=> GDP + Orthophosphate + N6-(1,2-Dicarboxyethyl)-AMP (R01135, EC 6.3.4.4). Catalysed by adenylosuccinate synthase: CTT31_15445.
(2) N6-(1,2-Dicarboxyethyl)-AMP => AMP. N6-(1,2-Dicarboxyethyl)-AMP <=> Fumarate + AMP (R01083, EC 4.3.2.2). Catalysed by adenylosuccinate lyase: CTT31_09790.
(3) AMP <=> ADP. ATP + AMP <=> 2 ADP (R00127, EC 2.7.4.3). Catalysed by adenylate kinase: CTT31_07180.
(4) ADP <=> ATP. ATP + NDP <=> ADP + Nucleoside triphosphate (R00331, EC 2.7.4.6). Catalysed by nucleoside-diphosphate kinase: CTT31_03060.

[Pyrimidine deoxyribonucleotide biosynthesis, UDP => dTTP (module M00938, partly present)]
(1) UDP <=> dUDP. Reaction R02018 (CTT31_08550, CTT31_08545), as in step 7 of module M00053.
(2) dUDP <=> dUTP. Reaction R02331 (CTT31_03060), as in step 8 of module M00053.
(3) dUTP => dUMP. Reaction R02100. No gene is listed for this step.
(4) dUMP => dTMP. dUMP + 5,10-Methylenetetrahydrofolate <=> Dihydrofolate + dTMP (R02101, EC 2.1.1.45). Catalysed by thymidylate synthase: CTT31_05675.
(5) dTMP => dTDP. ATP + dTMP <=> ADP + dTDP (R02094, EC 2.7.4.9). Catalysed by dTMP kinase: CTT31_09550.
(6) dTDP <=> dTTP. ATP + dTDP <=> ADP + dTTP (R02093, EC 2.7.4.6). Catalysed by nucleoside-diphosphate kinase: CTT31_03060.

[Adenine ribonucleotide degradation, AMP => Urate (module M00958, partly present)]
(1) AMP => IMP. Reaction R00181. No gene is listed for this step.
(2) IMP => Inosine. IMP + H2O <=> Inosine + Orthophosphate (R01126, EC 3.1.3.5, 3.1.3.-). Catalysed by 5'-nucleotidase: CTT31_12995; 5'/3'-nucleotidase: CTT31_03255; 5'-nucleotidase / UDP-sugar diphosphatase: ushA (CTT31_20160); GMP/IMP 5'-nucleotidase: CTT31_00965.
(3) From the substrate of step 1: AMP => Adenosine. AMP + H2O <=> Adenosine + Orthophosphate (R00183, EC 3.1.3.5). Catalysed by 5'-nucleotidase: CTT31_12995; 5'/3'-nucleotidase: CTT31_03255; 5'-nucleotidase / UDP-sugar diphosphatase: ushA.
(4) Adenosine => Inosine. Adenosine + H2O <=> Inosine + Ammonia (R01560, EC 3.5.4.4). Catalysed by adenosine deaminase: CTT31_00440; purine-nucleoside/S-methyl-5'-thioadenosine phosphorylase / adenosine deaminase: CTT31_12235.
(5) Inosine <=> Hypoxanthine. Inosine + Orthophosphate <=> Hypoxanthine + alpha-D-Ribose 1-phosphate (R01863, EC 2.4.2.1). Catalysed by purine-nucleoside phosphorylase: deoD (CTT31_23185); purine-nucleoside/S-methyl-5'-thioadenosine phosphorylase / adenosine deaminase: CTT31_12235.
(6) Hypoxanthine => Xanthine. Reaction R01768 or R01769. No gene is listed for this step.
(7) Xanthine => Urate. Reaction R02103 or R02107. No gene is listed for this step.

[Guanine ribonucleotide degradation, GMP => Urate (module M00959, partly present)]
(1) GMP => Guanosine. GMP + H2O <=> Guanosine + Orthophosphate (R01227, EC 3.1.3.5, 3.1.3.-). Catalysed by 5'-nucleotidase: CTT31_12995; 5'/3'-nucleotidase: CTT31_03255; 5'-nucleotidase / UDP-sugar diphosphatase: ushA; GMP/IMP 5'-nucleotidase: CTT31_00965.
(2) Guanosine <=> Guanine. Guanosine + Orthophosphate <=> Guanine + alpha-D-Ribose 1-phosphate (R02147, EC 2.4.2.1). Catalysed by purine-nucleoside phosphorylase: deoD; purine-nucleoside/S-methyl-5'-thioadenosine phosphorylase / adenosine deaminase: CTT31_12235.
(3) Guanine => Xanthine. Reaction R01676. No gene is listed for this step.
(4) Xanthine => Urate. Reaction R02103 or R02107. No gene is listed for this step.

[Further reactions]
* AMP => Adenine. AMP + H2O <=> Adenine + D-Ribose 5-phosphate (R00182, EC 3.2.2.4). Catalysed by pyrimidine/purine-5'-nucleotide nucleosidase: CTT31_21170.
* Adenine <=> AMP. AMP + Diphosphate <=> Adenine + 5-Phospho-alpha-D-ribose 1-diphosphate (R00190, EC 2.4.2.7). Catalysed by adenine phosphoribosyltransferase: CTT31_06295.
* dGTP => Deoxyguanosine. dGTP + H2O <=> Deoxyguanosine + Triphosphate (R01856, EC 3.1.5.1). Catalysed by dGTPase: CTT31_10490, CTT31_18805.
* dGMP => Deoxyguanosine. dGMP + H2O <=> Deoxyguanosine + Orthophosphate (R01968, EC 3.1.3.5). Catalysed by 5'-nucleotidase: CTT31_12995; 5'/3'-nucleotidase: CTT31_03255; 5'-nucleotidase / UDP-sugar diphosphatase: ushA.
* Deoxyguanosine <=> Guanine. Deoxyguanosine + Orthophosphate <=> Guanine + 2-Deoxy-D-ribose 1-phosphate (R01969, EC 2.4.2.1). Catalysed by purine-nucleoside phosphorylase: deoD.
* dGMP <=> dGDP. ATP + dGMP <=> ADP + dGDP (R02090, EC 2.7.4.8). Catalysed by guanylate kinase: CTT31_16040.
* CMP => Cytosine. CMP + H2O <=> Cytosine + D-Ribose 5-phosphate (R00510, EC 3.2.2.10). Catalysed by pyrimidine/purine-5'-nucleotide nucleosidase: CTT31_21170.
* Cytosine => Uracil. Cytosine + H2O <=> Uracil + Ammonia (R00974, EC 3.5.4.1). Catalysed by cytosine/creatinine deaminase: CTT31_11185.
* Uracil => UMP. UMP + Diphosphate <=> Uracil + 5-Phospho-alpha-D-ribose 1-diphosphate (R00966, EC 2.4.2.9). Catalysed by uracil phosphoribosyltransferase: CTT31_08520.
* UMP => Uridine. UMP + H2O <=> Uridine + Orthophosphate (R00963, EC 3.1.3.5, 3.1.3.-). Catalysed by 5'-nucleotidase: CTT31_12995; 5'/3'-nucleotidase: CTT31_03255; pyrimidine 5'-nucleotidase: CTT31_02340; 5'-nucleotidase / UDP-sugar diphosphatase: ushA.
* Uridine => UMP. ATP + Uridine <=> ADP + UMP (R00964, EC 2.7.1.48). Catalysed by uridine kinase: CTT31_23175.
* UMP => Uracil. UMP + H2O <=> Uracil + D-Ribose 5-phosphate (R12955, EC 3.2.2.10). Catalysed by pyrimidine/purine-5'-nucleotide nucleosidase: CTT31_21170.
* Uridine => UMP. GTP + Uridine <=> GDP + UMP (R00968, EC 2.7.1.48). Catalysed by uridine kinase: CTT31_23175.
* Uridine <=> Uracil. Uridine + Orthophosphate <=> Uracil + alpha-D-Ribose 1-phosphate (R01876, EC 2.4.2.3). Catalysed by uridine phosphorylase: CTT31_20090.
* CMP => Cytidine. CMP + H2O <=> Cytidine + Orthophosphate (R00511, EC 3.1.3.5, 3.1.3.-). Catalysed by 5'-nucleotidase: CTT31_12995; 5'/3'-nucleotidase: CTT31_03255; pyrimidine 5'-nucleotidase: CTT31_02340; 5'-nucleotidase / UDP-sugar diphosphatase: ushA.
* Cytidine => CMP. ATP + Cytidine <=> ADP + CMP (R00513, EC 2.7.1.48). Catalysed by uridine kinase: CTT31_23175.
* CMP <=> CDP. ATP + CMP <=> ADP + CDP (R00512, EC 2.7.4.25). Catalysed by CMP/dCMP kinase: CTT31_08580.
* Cytidine => CMP. GTP + Cytidine <=> GDP + CMP (R00517, EC 2.7.1.48). Catalysed by uridine kinase: CTT31_23175.
* Cytidine => Uridine. Cytidine + H2O <=> Uridine + Ammonia (R01878, EC 3.5.4.5). Catalysed by cytidine deaminase: CTT31_20085.
* dUMP => dUDP. ATP + dUMP <=> ADP + dUDP (R02098, EC 2.7.4.9). Catalysed by dTMP kinase: CTT31_09550.
* dUMP => Deoxyuridine. dUMP + H2O <=> Deoxyuridine + Orthophosphate (R02102, EC 3.1.3.5, 3.1.3.-). Catalysed by 5'-nucleotidase: CTT31_12995; 5'/3'-nucleotidase: CTT31_03255; pyrimidine 5'-nucleotidase: CTT31_02340; 5'-nucleotidase / UDP-sugar diphosphatase: ushA.
* Deoxyuridine => dUMP. ATP + Deoxyuridine <=> ADP + dUMP (R02099, EC 2.7.1.21). Catalysed by thymidine kinase: CTT31_19125.
* dCMP => Deoxycytidine. dCMP + H2O <=> Deoxycytidine + Orthophosphate (R01664, EC 3.1.3.5, 3.1.3.-). Catalysed by 5'-nucleotidase: CTT31_12995; 5'/3'-nucleotidase: CTT31_03255; pyrimidine 5'-nucleotidase: CTT31_02340; 5'-nucleotidase / UDP-sugar diphosphatase: ushA.
* dCMP <=> dCDP. ATP + dCMP <=> ADP + dCDP (R01665, EC 2.7.4.25). Catalysed by CMP/dCMP kinase: CTT31_08580.
* Deoxycytidine => Deoxyuridine. Deoxycytidine + H2O <=> Deoxyuridine + Ammonia (R02485, EC 3.5.4.5). Catalysed by cytidine deaminase: CTT31_20085.
* dCTP => dUTP. dCTP + H2O <=> dUTP + Ammonia (R02325, EC 3.5.4.13). Catalysed by dCTP deaminase: CTT31_07875.
* dTMP => Thymidine. dTMP + H2O <=> Thymidine + Orthophosphate (R01569, EC 3.1.3.5, 3.1.3.-). Catalysed by 5'-nucleotidase: CTT31_12995; 5'/3'-nucleotidase: CTT31_03255; pyrimidine 5'-nucleotidase: CTT31_02340; 5'-nucleotidase / UDP-sugar diphosphatase: ushA.
* Thymidine => dTMP. ATP + Thymidine <=> ADP + dTMP (R01567, EC 2.7.1.21). Catalysed by thymidine kinase: CTT31_19125.
* dTMP => Thymine. dTMP + H2O <=> Thymine + 2-Deoxy-D-ribose 1-phosphate (R12956, EC 3.2.2.10). Catalysed by pyrimidine/purine-5'-nucleotide nucleosidase: CTT31_21170.
* dTTP => dTMP. dTTP + H2O <=> dTMP + Diphosphate (R11323, EC 3.6.1.9, 3.6.1.-). Catalysed by nucleoside triphosphate diphosphatase: CTT31_05625; nucleoside triphosphate pyrophosphatase: CTT31_16485.
* Inosine <=> IMP. ATP + Inosine <=> ADP + IMP (R01131, EC 2.7.1.73). Catalysed by inosine kinase: CTT31_14810.
* Adenosine <=> Adenine. Adenosine + Orthophosphate <=> Adenine + alpha-D-Ribose 1-phosphate (R01561, EC 2.4.2.1). Catalysed by purine-nucleoside phosphorylase: deoD; purine-nucleoside/S-methyl-5'-thioadenosine phosphorylase / adenosine deaminase: CTT31_12235.
* Xanthosine 5'-phosphate => Xanthosine. Xanthosine 5'-phosphate + H2O <=> Xanthosine + Orthophosphate (R02719, EC 3.1.3.5). Catalysed by 5'-nucleotidase: CTT31_12995; 5'/3'-nucleotidase: CTT31_03255; 5'-nucleotidase / UDP-sugar diphosphatase: ushA.
* Xanthosine <=> Xanthine. Xanthosine + Orthophosphate <=> Xanthine + alpha-D-Ribose 1-phosphate (R02297, EC 2.4.2.1). Catalysed by purine-nucleoside phosphorylase: deoD.
* ATP => AMP. ATP + H2O <=> AMP + Diphosphate (R00087, EC 3.6.1.9). Catalysed by nucleoside triphosphate diphosphatase: CTT31_05625.
* GTP => GMP. GTP + H2O <=> GMP + Diphosphate (R00426, EC 3.6.1.9). Catalysed by nucleoside triphosphate diphosphatase: CTT31_05625.
* UTP => UMP. UTP + H2O <=> UMP + Diphosphate (R00662, EC 3.6.1.9, 3.6.1.-). Catalysed by nucleoside triphosphate diphosphatase: CTT31_05625; nucleoside triphosphate pyrophosphatase: CTT31_16485; UTP pyrophosphatase: CTT31_11105.
* CTP => CMP. CTP + H2O <=> CMP + Diphosphate (R00515, EC 3.6.1.9, 3.6.1.-). Catalysed by nucleoside triphosphate diphosphatase: CTT31_05625; nucleoside triphosphate pyrophosphatase: CTT31_16485.
* Guanosine <=> GMP. ATP + Guanosine <=> ADP + GMP (R01228, EC 2.7.1.73). Catalysed by inosine kinase: CTT31_14810.
* XTP => Xanthosine 5'-phosphate. XTP + H2O <=> Xanthosine 5'-phosphate + Diphosphate (R02720, EC 3.6.1.66). Catalysed by XTP/dITP diphosphohydrolase: CTT31_03330.
* dIDP <=> dITP. ATP + dIDP <=> ADP + dITP (R03530, EC 2.7.4.6). Catalysed by nucleoside-diphosphate kinase: CTT31_03060.
* dITP => 2'-Deoxyinosine 5'-phosphate. dITP + H2O <=> 2'-Deoxyinosine 5'-phosphate + Diphosphate (R03531, EC 3.6.1.66). Catalysed by XTP/dITP diphosphohydrolase: CTT31_03330.
* 2'-Deoxyinosine 5'-phosphate => Deoxyinosine. 2'-Deoxyinosine 5'-phosphate + H2O <=> Deoxyinosine + Orthophosphate (R12958, EC 3.1.3.5). Catalysed by 5'-nucleotidase: CTT31_12995; 5'/3'-nucleotidase: CTT31_03255; 5'-nucleotidase / UDP-sugar diphosphatase: ushA.
* Deoxyinosine <=> Hypoxanthine. Deoxyinosine + Orthophosphate <=> Hypoxanthine + 2-Deoxy-D-ribose 1-phosphate (R02748, EC 2.4.2.1). Catalysed by purine-nucleoside phosphorylase: deoD.
* XTP => XDP. XTP + H2O <=> XDP + Orthophosphate (R12589, EC 3.6.1.73). Catalysed by inosine/xanthosine triphosphatase: CTT31_02345.
* ITP => IDP. ITP + H2O <=> IDP + Orthophosphate (R00719, EC 3.6.1.73). Catalysed by inosine/xanthosine triphosphatase: CTT31_02345.
* IDP <=> ITP. ATP + IDP <=> ADP + ITP (R00722, EC 2.7.4.6). Catalysed by nucleoside-diphosphate kinase: CTT31_03060.
* dAMP <=> dADP. ATP + dAMP <=> ADP + dADP (R01547, EC 2.7.4.3). Catalysed by adenylate kinase: CTT31_07180.
* dAMP => Deoxyadenosine. dAMP + H2O <=> Deoxyadenosine + Orthophosphate (R02088, EC 3.1.3.5). Catalysed by 5'-nucleotidase: CTT31_12995; 5'/3'-nucleotidase: CTT31_03255; 5'-nucleotidase / UDP-sugar diphosphatase: ushA.
* Deoxyadenosine => Deoxyinosine. Deoxyadenosine + H2O <=> Deoxyinosine + Ammonia (R02556, EC 3.5.4.4). Catalysed by adenosine deaminase: CTT31_00440.
* Deoxyadenosine <=> Adenine. Deoxyadenosine + Orthophosphate <=> Adenine + 2-Deoxy-D-ribose 1-phosphate (R02557, EC 2.4.2.1). Catalysed by purine-nucleoside phosphorylase: deoD.

[Modules complete in this genome]
* Adenine ribonucleotide biosynthesis, IMP => ADP,ATP (M00049)
* Guanine ribonucleotide biosynthesis, IMP => GDP,GTP (M00050)
* Pyrimidine ribonucleotide biosynthesis, UMP => UDP/UTP,CDP/CTP (M00052)
* Deoxyribonucleotide biosynthesis, ADP/GDP/CDP/UDP => dATP/dGTP/dCTP/dUTP (M00053)
